Cobalamin transport and metabolism - Chromobacterium phragmitis IIBBL 112-1
KEGG pathway chri04980
Organism: Chromobacterium phragmitis IIBBL 112-1 (Prokaryotes > Bacteria > Betaproteobacteria > Chromobacterium)
Genes are placed on KEGG's reference pathway by orthology. The organism may not use every step.
Class: Organismal Systems > Digestive system

Interactions and regulation (reference wiring, genes placed by orthology)
  DK842_21580 [MMAB] activates Cob(II)alamin by binding.

Genes
  DK842_21580: cob(I)yrinic acid a,c-diamide adenosyltransferase [K00798; EC 2.5.1.17]
  DK842_08340: methionine synthase [K00548; EC 2.1.1.13]
